capsaicin biosynthesis in an organism or community that the file does not name
Subsystem of Prokaryote_Universal (emmamglass/reconstructor), a genome-scale metabolic model of an organism or community that the file does not name. It holds 3 reactions.
The model file names no subsystems; reactions are grouped by the subsystem or pathway that their identifiers have in BiGG, VMH, KEGG or MetaCyc, so a group may be only a fragment of its pathway.

1. RXN-8925 (rxn25237_c), EC 2.6.1.-
   Vanillin + Aminated-Amine-Donors <-> Vanillylamine + Deaminated-Amine-Donors  (cytosol)

2. RXN-8926 (rxn25238_c)
   3 H2O + H+ + Isobutyryl-CoA + 2 Malonyl-acyl-carrierprotein- <-> 4 O2 + CoA + 2 ACP + (E)-8-methyl-6-nonenoate  (cytosol)

3. rxn41088_c
   9 NADPH + 8 H+ + Isobutyryl-CoA + 2 Malonyl-acyl-carrierprotein- <-> 5 H2O + 9 NADP + CoA + 2 ACP + (E)-8-methyl-6-nonenoate  (cytosol)